AGORA2 Staphylococcus aureus M0055: Glyoxylate and dicarboxylate metabolism
Organism: Staphylococcus aureus M0055
7 reactions and 9 genes.

- Formate + NAD+ -> CO2 + NADH in the cytosol. Formate Dehydrogenase (EC 1.2.1.2), encoded by UEW_RS15185 or UEW_RS03645 or UEW_RS15030.
- CO2 + glycolaldehyde -> H+ + 3-hydroxypyruvate in the cytosol. Glycoaldehyde:CO2 ligase (EC 4.1.1.40), no gene assigned.
- Oxidized ferredoxin + 2 L-glutamate <-> 2-Oxoglutarate + Reduced ferredoxin + L-glutamine in the cytosol. glu-L[c]:ferredoxin oxidoreductase (transaminating) (EC 1.4.7.1), encoded by 1158508.3.2364_5.peg.
- glyoxylate + H2O + NAD+ -> 2 H+ + NADH + oxalate(2-) in the cytosol. Glyoxylate Oxidase, encoded by UEW_RS13130 or UEW_RS14160.
- glyoxylate + H+ + NADH -> glycolate + NAD+ in the cytosol. Glycolate dehydrogenase (NAD) (EC 1.1.1.26), encoded by (UEW_RS07295 or UEW_RS15160) and (UEW_RS07295 or UEW_RS15160).
- glyoxylate + H+ + NADPH -> glycolate + NADP+ in the cytosol. Glycolate Dehydrogenase (NADP) (EC 1.1.1.79), encoded by (UEW_RS15160 or UEW_RS07295) and (UEW_RS07295 or UEW_RS15160).
- 2-phosphonatoglycolate(3-) + H2O -> glycolate + phosphate in the cytosol. Phosphoglycolate Phosphatase (EC 3.1.3.18), encoded by UEW_RS15245.